AGORA2 Salmonella enterica subsp enterica serovar Agona str 38 O 03: genome-scale metabolic model of Salmonella enterica subsp enterica serovar Agona str 38 O 03 (version 2.01)
AGORA2 reconstructs the metabolism of human-associated microbes: drafts from KBase/ModelSEED refined with the DEMETER pipeline (Heinken et al. 2023, PMID 36658342).

The model has 2340 reactions, 2121 metabolites and 1418 genes. Metabolites by compartment: cytosol 1705, extracellular space 208, periplasm 208.

Subsystems (reactions, genes):
- Transport, periplasmatic: 433, 0
- Exchange/demand reaction: 226, 108
- Glycerophospholipid metabolism: 206, 67
- Fatty acid synthesis: 131, 11
- Nucleotide interconversion: 84, 67
- Xenobiotics metabolism: 45, 41
- Arginine and proline metabolism: 42, 64
- Cell wall biosynthesis: 38, 40
- Glycolysis/gluconeogenesis: 36, 62
- Vitamin B12 metabolism: 36, 30
- Valine, leucine, and isoleucine metabolism: 35, 39
- Pyruvate metabolism: 33, 64
- Reactions with no subsystem: 32, 21
- Pentose phosphate pathway: 30, 54
- Lipopolysaccharide biosynthesis: 30, 32
- Methionine and cysteine metabolism: 29, 36
- Fructose and mannose metabolism: 29, 59
- Pentose and glucuronate interconversions: 28, 52
- Folate metabolism: 28, 29
- Ubiquinone and other terpenoid-quinone biosynthesis: 24, 18
- Starch and sucrose metabolism: 24, 27
- Citric acid cycle: 23, 39
- Pyrimidine synthesis: 23, 21
- Lysine metabolism: 22, 24
- Fatty acid oxidation: 21, 19
- Flavonoid, isoflavonoid, and polyphenol metabolism: 21, 20
- Tyrosine metabolism: 20, 30
- Aminosugar metabolism: 20, 29
- Glycine, serine, alanine, and threonine metabolism: 20, 35
- NAD metabolism: 20, 30
- Biotin metabolism: 19, 13
- Histidine metabolism: 19, 27
- Terpenoid backbone biosynthesis: 19, 18
- Phenylalanine metabolism: 19, 29
- Peptide metabolism: 18, 9
- Inositol phosphate metabolism: 17, 21
- Purine catabolism: 17, 23
- Miscellaneous: 17, 31
- Propanoate metabolism: 16, 35
- Pyrimidine catabolism: 16, 21
- Tryptophan metabolism: 16, 28
- Vitamin B6 metabolism: 15, 22
- Vitamin B2 metabolism: 15, 18
- Thiamine metabolism: 15, 23
- CoA synthesis: 13, 12
- Glyoxylate and dicarboxylate metabolism: 13, 37
- Glutathione metabolism: 13, 24
- Purine synthesis: 13, 13
- Glutamate metabolism: 12, 18
- Sulfur metabolism: 12, 20
- Alanine and aspartate metabolism: 12, 18
- Drug metabolism: 11, 2
- Sphingolipid metabolism: 10, 7
- Galactose metabolism: 10, 21
- Ascorbate and aldarate metabolism: 9, 16
- Butanoate metabolism: 9, 10
- Aminobenzoate degradation: 9, 11
- Heme synthesis: 9, 11
- Beta-alanine metabolism: 8, 18
- Urea cycle: 8, 20
- N-glycan degradation: 7, 8
- Plant polysaccharide degradation: 6, 4
- Nucleotide sugar metabolism: 6, 14
- Others: 6, 8
- Unassigned: 6, 15
- Methane metabolism: 5, 6
- Cholesterol metabolism: 5, 6
- O-glycan degradation: 5, 4
- Nucleotide salvage pathway: 4, 6
- Phenylpropanoid biosynthesis: 4, 2
- Steroid metabolism: 4, 6
- Squalene and cholesterol synthesis: 4, 7
- Geraniol degradation: 4, 9
- Nitrogen metabolism: 4, 4
- Vitamin A metabolism: 4, 8
- Zeatin biosynthesis: 3, 3
- Fluorobenzoate degradation: 3, 1
- Tetrahydrobiopterin metabolism: 3, 2
- Primary amine metabolism: 3, 3
- Bile acid metabolism: 3, 2
- Fatty acid biosynthesis: 3, 2
- Taurine and hypotaurine metabolism: 3, 7
- Selenoamino acid metabolism: 3, 4
- ROS detoxification: 3, 11
- Toluene degradation: 2, 3
- Atrazine degradation: 2, 2
- Benzoate degradation: 2, 3
- Oxidative phosphorylation: 2, 4
- Biosynthesis of siderophore group nonribosomal peptides: 2, 3
- Nicotine degradation: 2, 3
- tRNA Charging: 2, 3
- Xylene degradation: 2, 2
- Histone phosphorylation: 2, 5
- Limonene and pinene degradation: 2, 3
- Naphthalene degradation: 2, 2
- CoA catabolism: 2, 3
- Carbon fixation pathways in prokaryotes: 1, 4
- alpha-Linolenic acid metabolism: 1, 1
- Glycine, serine and threonine metabolism: 1, 1
- Phosphonate and phosphinate metabolism: 1, 1
- Transport, extracellular: 1, 0
- C5-branched dibasic acid metabolism: 1, 2
- Inorganic ion metabolism: 1, 1
- Arachidonic acid metabolism: 1, 2
- D-Arginine and D-ornithine metabolism: 1, 2
- Oxalate metabolism: 1, 2
- Cyanoamino acid metabolism: 1, 3
- Aminophosphonate metabolism: 1, 2
- Lipoate metabolism: 1, 2
- Phosphatidylinositol phosphate metabolism: 1, 1
- Carbon fixation in photosynthetic organisms: 1, 1
- Isoquinoline alkaloid biosynthesis: 1, 1
- Bile acid synthesis: 1, 5